One subsystem of AGORA2 Cutibacterium acnes HL013PA1, a genome-scale metabolic model of Cutibacterium acnes HL013PA1, version 2.01: 5 reactions and 9 genes.

1. Alanyl Aminopeptidase (Cys-Gly), EC 3.4.11.1, 3.4.11.2, 3.4.11.23, 3.4.13.-, 3.4.13.18
   L-cysteinylglycine + H2O => L-cysteine + Glycine  (cytosol)
   Genes: (HMPREF9567_RS03935 or HMPREF9567_RS00350) or HMPREF9567_RS04070 or (HMPREF9567_RS02875 or HMPREF9567_RS02870) or (HMPREF9567_RS02875 or HMPREF9567_RS02870) or WP_002517848.1

2. Gamma-Glutamylcysteine Synthetase, EC 6.3.2.2
   ATP + L-cysteine + L-glutamate => ADP + gamma-L-Glutamyl-L-cysteine + H+ + phosphate  (cytosol)

3. Glutathione Synthetase, EC 6.3.2.3
   ATP + gamma-L-Glutamyl-L-cysteine + Glycine => ADP + Reduced glutathione + H+ + phosphate  (cytosol)

4. Gamma-glutamyltransferase, EC 2.3.2.2
   L-cysteinylglycine + L-glutamate => Reduced glutathione + H2O  (cytosol)

5. trypanothione:hydroperoxide oxidoreductase
   N1,N8-Bis(glutathionyl)spermidine + Hydroperoxide <=> H2O + ROH + Trypanothione disulfide  (cytosol)
   Genes: WP_002514430.1 or WP_002515818.1 or WP_002524846.1

Genes: HMPREF9567_RS03935, HMPREF9567_RS00350, HMPREF9567_RS04070, HMPREF9567_RS02875, HMPREF9567_RS02870, WP_002517848.1, WP_002514430.1, WP_002515818.1, WP_002524846.1

Subsystem: Glutathione metabolism